# Metabolic pathways - Planktothrix rubescens (part 6 of 6)
KEGG pathway prun01100
Organism: Planktothrix rubescens (Prokaryotes > Bacteria > Cyanobacteriota > Planktothrix)
Genes are placed on KEGG's reference pathway by orthology. The organism may not use every step.

## Further reactions
  Urea <=> HCO3-. Urea + 2 H2O <=> HCO3- + 2 Ammonia (R13420, EC 3.5.1.5). Catalysed by urease subunit alpha: ureC (PCC7821_03198); urease subunit beta: ureB (PCC7821_03197); urease subunit gamma: ureA (PCC7821_01427).
  HCO3- <=> CO2. HCO3- + H+ <=> CO2 + H2O (R10092, EC 4.2.1.1). Catalysed by carbonic anhydrase: icfA (PCC7821_00153), mtcA2 (PCC7821_02860).
  Starch <=> Dextrin. Starch <=> Dextrin + Maltose (R02112, EC 3.2.1.1, 3.2.1.133). Catalysed by alpha-amylase: amyS (PCC7821_01216); cyclomaltodextrinase / maltogenic alpha-amylase / neopullulanase: tvaII (PCC7821_02031); maltose alpha-D-glucosyltransferase / alpha-amylase: treS (PCC7821_00723).
  Cyclomaltodextrin <=> Maltodextrin. Cyclomaltodextrin + H2O <=> Maltodextrin (R03122, EC 3.2.1.54). Catalysed by cyclomaltodextrinase / maltogenic alpha-amylase / neopullulanase: tvaII.
  Maltodextrin <=> Maltose. Maltodextrin + H2O <=> Maltose (R11262, EC 3.2.1.1, 3.2.1.133). Catalysed by alpha-amylase: amyS; cyclomaltodextrinase / maltogenic alpha-amylase / neopullulanase: tvaII; maltose alpha-D-glucosyltransferase / alpha-amylase: treS.
  Maltose <=> D-Glucose. Maltose + H2O <=> 2 D-Glucose (R00028, EC 3.2.1.20). Catalysed by alpha-glucosidase: PCC7821_02842.
  Maltose <=> alpha,alpha-Trehalose (R01557, EC 5.4.99.16). Catalysed by maltose alpha-D-glucosyltransferase / alpha-amylase: treS.
  Maltose <=> D-Glucose. Amylose + n D-Glucose <=> n Maltose (R05196, EC 2.4.1.25). Catalysed by 4-alpha-glucanotransferase: malQ.
  4a-Hydroxytetrahydrobiopterin <=> Dihydrobiopterin. 4a-Hydroxytetrahydrobiopterin <=> Dihydrobiopterin + H2O (R04734, EC 4.2.1.96). Catalysed by 4a-hydroxytetrahydrobiopterin dehydratase: PCC7821_04885.
  L-Ornithine <=> L-Proline. L-Ornithine <=> L-Proline + Ammonia (R00671, EC 4.3.1.12). Catalysed by arginine dihydrolase / ornithine cyclodeaminase: PCC7821_02038.
  Naringenin <=> Naringenin 7-O-beta-D-glucoside. Naringenin 7-O-beta-D-glucoside + H2O <=> Naringenin + beta-D-Glucose (R13081, EC 3.2.1.21). Catalysed by beta-glucosidase: cht60.
  (S)-4-Hydroxymandelonitrile <=> Dhurrin. Dhurrin + H2O <=> (S)-4-Hydroxymandelonitrile + beta-D-Glucose (R10035, EC 3.2.1.21). Catalysed by beta-glucosidase: cht60.
  N-Acylsphingosine <=> Glucosylceramide. Glucosylceramide + H2O <=> D-Glucose + N-Acylsphingosine (R01498, EC 3.2.1.45). Catalysed by non-lysosomal glucosylceramidase: GBA2 (PCC7821_02198).
  Galactosylceramide <=> Sulfatide. Sulfatide + H2O <=> Galactosylceramide + Sulfate (R04856, EC 3.1.6.1). Catalysed by arylsulfatase: aslA (PCC7821_00780).
  Reduced FMN <=> Prenylated FMNH2. Dimethylallyl phosphate + Reduced FMN <=> Prenylated FMNH2 + Orthophosphate (R11225, EC 2.5.1.129). Catalysed by flavin prenyltransferase: ubiX.
  S-(Hydroxymethyl)glutathione <=> S-Formylglutathione. S-(Hydroxymethyl)glutathione + NAD+ <=> S-Formylglutathione + NADH + H+ (R06983, EC 1.1.1.284). Catalysed by S-(hydroxymethyl)glutathione dehydrogenase / alcohol dehydrogenase: adhI.
  Molybdoenzyme molybdenum cofactor <=> Guanylyl molybdenum cofactor. Molybdoenzyme molybdenum cofactor + GTP <=> Guanylyl molybdenum cofactor + Diphosphate (R11581, EC 2.7.7.77). Catalysed by molybdenum cofactor guanylyltransferase: mobA (PCC7821_00601).
  5-Oxoproline <=> L-Glutamate. ATP + 5-Oxoproline + 2 H2O <=> ADP + Orthophosphate + L-Glutamate (R00251, EC 3.5.2.9). Catalysed by 5-oxoprolinase (ATP-hydrolysing): oplah (PCC7821_00496).
  Propanoate <=> Propanoyl-CoA. ATP + Propanoate + CoA <=> AMP + Diphosphate + Propanoyl-CoA (R00925, EC 6.2.1.1). Catalysed by acetyl-CoA synthetase: acsA.
  Propanoate <=> Propanoyl phosphate. ATP + Propanoate <=> ADP + Propanoyl phosphate (R01353, EC 2.7.2.1). Catalysed by acetate kinase: ackA.
  D-Tagatose 6-phosphate <=> D-Tagatose 1,6-bisphosphate. D-Tagatose 6-phosphate + ATP <=> D-Tagatose 1,6-bisphosphate + ADP (R03236, EC 2.7.1.11). Catalysed by ATP-dependent phosphofructokinase / diphosphate-dependent phosphofructokinase: pfkA2, pfkA1.
  myo-Inositol 4-phosphate <=> myo-Inositol. myo-Inositol 4-phosphate + H2O <=> myo-Inositol + Orthophosphate (R01186, EC 3.1.3.25). Catalysed by myo-inositol-1(or 4)-monophosphatase: suhB.
  4-Aminobutyraldehyde <=> 4-Aminobutanoate. 4-Aminobutyraldehyde + NADP+ + H2O <=> 4-Aminobutanoate + NADPH + H+ (R01986, EC 1.2.1.3). Catalysed by aldehyde dehydrogenase (NAD+): ywdH.
  4-Aminobutyraldehyde <=> 4-Aminobutanoate. 4-Aminobutyraldehyde + NAD+ + H2O <=> 4-Aminobutanoate + NADH + H+ (R02549, EC 1.2.1.3). Catalysed by aldehyde dehydrogenase (NAD+): ywdH.
  Carboxyspermidine <=> Spermidine. Carboxyspermidine <=> Spermidine + CO2 (R09081, EC 4.1.1.96). Catalysed by carboxynorspermidine decarboxylase: yeaW.
  N1-(3-Aminopropyl)agmatine <=> Spermidine. N1-(3-Aminopropyl)agmatine + H2O <=> Spermidine + Urea (R10347, EC 3.5.3.24). Catalysed by N1-aminopropylagmatine ureohydrolase: speB1 (PCC7821_02885).
  3,4-Dihydroxymandelaldehyde <=> 3,4-Dihydroxyphenylethyleneglycol. 3,4-Dihydroxyphenylethyleneglycol + NAD+ <=> 3,4-Dihydroxymandelaldehyde + NADH + H+ (R04880, EC 1.1.1.1). Catalysed by S-(hydroxymethyl)glutathione dehydrogenase / alcohol dehydrogenase: adhI; acetaldehyde dehydrogenase / alcohol dehydrogenase: adhE.
  Creatinine <=> Creatine. Creatinine + H2O <=> Creatine (R01884, EC 3.5.2.10). Catalysed by creatinine amidohydrolase: crnA (PCC7821_01841), mftE (PCC7821_04596).
  Creatinine <=> N-Methylhydantoin. Creatinine + H2O <=> N-Methylhydantoin + Ammonia (R02922, EC 3.5.4.21). Catalysed by cytosine/creatinine deaminase: codAch2.
  L-Glutamate 5-semialdehyde <=> L-Glutamate. L-Glutamate 5-semialdehyde + NAD+ + H2O <=> L-Glutamate + NADH + H+ (R00245, EC 1.2.1.88). Catalysed by RHH-type transcriptional regulator, proline utilization regulon repressor / proline dehydrogenase / delta 1-pyrroline-5-carboxylate dehydrogenase: rocA.
  3'-Phosphoadenylyl sulfate <=> Adenylyl sulfate. 3'-Phosphoadenylyl sulfate + H2O <=> Adenylyl sulfate + Orthophosphate (R00508, EC 3.1.3.7). Catalysed by 3'(2'), 5'-bisphosphate nucleotidase: tol1 (PCC7821_04352).
  sn-Glycerol 3-phosphate <=> Glycerone phosphate. sn-Glycerol 3-phosphate + NAD+ <=> Glycerone phosphate + NADH + H+ (R00842, EC 1.1.1.94). Catalysed by glycerol-3-phosphate dehydrogenase (NAD(P)+): gpsA (PCC7821_04340).
  sn-Glycerol 3-phosphate <=> Glycerone phosphate. sn-Glycerol 3-phosphate + NADP+ <=> Glycerone phosphate + NADPH + H+ (R00844, EC 1.1.1.94). Catalysed by glycerol-3-phosphate dehydrogenase (NAD(P)+): gpsA.
  sn-Glycerol 3-phosphate <=> 1-Acyl-sn-glycerol 3-phosphate. Acyl phosphate + sn-Glycerol 3-phosphate <=> 1-Acyl-sn-glycerol 3-phosphate + Orthophosphate (R12241, EC 2.3.1.275). Catalysed by acyl phosphate:glycerol-3-phosphate acyltransferase: plsY (PCC7821_01592).
  1,2-Diacyl-sn-glycerol <=> Phosphatidate. ATP + 1,2-Diacyl-sn-glycerol <=> ADP + Phosphatidate (R02240, EC 2.7.1.107). Catalysed by diacylglycerol kinase (ATP): dgkA (PCC7821_01783), PCC7821_03776.
  1,2-Diacyl-sn-glycerol <=> 3-D-Glucosyl-1,2-diacylglycerol. UDP-glucose + 1,2-Diacyl-sn-glycerol <=> UDP + 3-D-Glucosyl-1,2-diacylglycerol (R02689, EC 2.4.1.315, 2.4.1.336). Catalysed by processive 1,2-diacylglycerol beta-glucosyltransferase: ugtP (PCC7821_00742); 1,2-diacylglycerol 3-beta-glucosyltransferase: PCC7821_02424, PCC7821_03248.
  3-D-Glucosyl-1,2-diacylglycerol <=> Diglucosyldiacylglycerol. 3-D-Glucosyl-1,2-diacylglycerol + UDP-glucose <=> Diglucosyldiacylglycerol + UDP (R04377, EC 2.4.1.315). Catalysed by processive 1,2-diacylglycerol beta-glucosyltransferase: ugtP.
  3-D-Glucosyl-1,2-diacylglycerol <=> 1,2-Diacyl-3-beta-D-galactosyl-sn-glycerol (R11080, EC 5.1.3.34). Catalysed by monoglucosyldiacylglycerol epimerase: MgdE (PCC7821_01472).
  N-Acetyl-D-glucosamine 6-phosphate <=> D-Glucosamine 6-phosphate. N-Acetyl-D-glucosamine 6-phosphate + H2O <=> D-Glucosamine 6-phosphate + Acetate (R02059, EC 3.5.1.25). Catalysed by N-acetylglucosamine-6-phosphate deacetylase: AMDHD2 (PCC7821_04029).
  N-Acetyl-D-glucosamine 6-phosphate <=> N-Acetyl-D-mannosamine 6-phosphate (R02087, EC 5.1.3.9). Catalysed by N-acylglucosamine-6-phosphate 2-epimerase: nanE (PCC7821_01946).
  N-Acetyl-D-glucosamine 6-phosphate <=> N-Acetylmuramic acid 6-phosphate. (R)-Lactate + N-Acetyl-D-glucosamine 6-phosphate <=> N-Acetylmuramic acid 6-phosphate + H2O (R08555, EC 4.2.1.126). Catalysed by N-acetylmuramic acid 6-phosphate etherase: murQ (PCC7821_04741).
  3-(Methylthio)propanoate <=> 1,2-Dihydroxy-5-(methylthio)pent-1-en-3-one. 1,2-Dihydroxy-5-(methylthio)pent-1-en-3-one + Oxygen <=> 3-(Methylthio)propanoate + Formate + CO (R07363, EC 1.13.11.53). Catalysed by 1,2-dihydroxy-3-keto-5-methylthiopentene dioxygenase: mtnD.
  CDP-diacylglycerol <=> Phosphatidylglycerophosphate. CDP-diacylglycerol + sn-Glycerol 3-phosphate <=> CMP + Phosphatidylglycerophosphate (R01801, EC 2.7.8.5). Catalysed by CDP-diacylglycerol---glycerol-3-phosphate 3-phosphatidyltransferase: pgsA (PCC7821_02631).
  Phosphatidylglycerophosphate <=> Phosphatidylglycerol. Phosphatidylglycerophosphate + H2O <=> Phosphatidylglycerol + Orthophosphate (R02029, EC 3.1.3.27). Catalysed by phosphatidylglycerophosphatase: PCC7821_04722.
  D-Glucose 6-phosphate <=> D-Glucose. ATP + D-Glucose <=> ADP + D-Glucose 6-phosphate (R00299, EC 2.7.1.2). Catalysed by glucokinase: glk; glucokinase: xylR.
  D-Glucose 6-phosphate <=> D-Fructose 6-phosphate (R00771, EC 5.3.1.9). Catalysed by glucose-6-phosphate isomerase: pgi.
  Cys-Gly <=> Glycine + L-Cysteine. Cys-Gly + H2O <=> L-Cysteine + Glycine (R00899, EC 3.4.11.1, 3.4.11.2). Catalysed by leucyl aminopeptidase: pepA (PCC7821_04231); aminopeptidase N: ape2 (PCC7821_04518).
  Glutathione <=> R-S-Glutathione. RX + Glutathione <=> Halide + R-S-Glutathione (R03522, EC 2.5.1.18). Catalysed by glutathione S-transferase: GST1 (PCC7821_00359), dcmA (PCC7821_00511).
  R-S-Cysteinylglycine <=> S-Substituted L-cysteine. R-S-Cysteinylglycine + H2O <=> S-Substituted L-cysteine + Glycine (R04951, EC 3.4.11.1, 3.4.11.2). Catalysed by leucyl aminopeptidase: pepA; aminopeptidase N: ape2.
  Glutathione disulfide <=> Glutathione. 2 Glutathione + NADP+ <=> Glutathione disulfide + NADPH + H+ (R00115, EC 1.8.1.7). Catalysed by glutathione reductase (NADPH): gor (PCC7821_01492).
  Glutathione disulfide <=> Glutathione. 2 Glutathione + ROOH <=> Glutathione disulfide + H2O + ROH (R12578, EC 1.11.1.27). Catalysed by glutathione-dependent peroxiredoxin: PGdx (PCC7821_01868).
  4-Hydroxy-2-oxoglutarate <=> Glyoxylate. 4-Hydroxy-2-oxoglutarate <=> Pyruvate + Glyoxylate (R00470, EC 4.1.3.42). Catalysed by 2-dehydro-3-deoxyphosphogluconate aldolase / (4S)-4-hydroxy-2-oxoglutarate aldolase: eda.
  L-Asparagine <=> L-Aspartate. L-Asparagine + H2O <=> L-Aspartate + Ammonia (R00485, EC 3.5.1.1). Catalysed by L-asparaginase: PCC7821_02796; L-asparaginase / beta-aspartyl-peptidase: PCC7821_02125.
  ITP <=> IMP. ITP + H2O <=> IMP + Diphosphate (R00720, EC 3.6.1.66). Catalysed by XTP/dITP diphosphohydrolase: PCC7821_01899.
  ITP <=> IDP. ATP + IDP <=> ADP + ITP (R00722, EC 2.7.4.6). Catalysed by nucleoside-diphosphate kinase: ndk.
  Ethanol <=> Acetaldehyde. Ethanol + NADP+ <=> Acetaldehyde + NADPH + H+ (R00746, EC 1.1.1.2). Catalysed by alcohol dehydrogenase (NADP+): yahK (PCC7821_04106).
  Ethanol <=> Acetaldehyde. Ethanol + NAD+ <=> Acetaldehyde + NADH + H+ (R00754, EC 1.1.1.1). Catalysed by S-(hydroxymethyl)glutathione dehydrogenase / alcohol dehydrogenase: adhI; acetaldehyde dehydrogenase / alcohol dehydrogenase: adhE.
  Dolichyl phosphate D-mannose <=> GDP-mannose + Dolichyl phosphate. GDP-mannose + Dolichyl phosphate <=> GDP + Dolichyl phosphate D-mannose (R01009, EC 2.4.1.83). Catalysed by dolichol-phosphate mannosyltransferase: PCC7821_04918.
  ADP-ribose <=> D-Ribose 5-phosphate. ADP-ribose + H2O <=> AMP + D-Ribose 5-phosphate (R01054, EC 3.6.1.13, 3.6.1.-). Catalysed by ADP-ribose diphosphatase: nudF (PCC7821_04335).
  Butanal <=> Butanoyl-CoA. Butanal + CoA + NAD+ <=> Butanoyl-CoA + NADH + H+ (R01172, EC 1.2.1.10). Catalysed by acetaldehyde dehydrogenase / alcohol dehydrogenase: adhE.
  Acyl-[acyl-carrier protein] <=> trans-2,3-Dehydroacyl-[acyl-carrier protein]. Acyl-[acyl-carrier protein] + NADP+ <=> trans-2,3-Dehydroacyl-[acyl-carrier protein] + NADPH + H+ (R01404, EC 1.3.1.10). Catalysed by enoyl-[acyl-carrier protein] reductase I: fabI.
  5-Methylcytosine <=> Thymine. 5-Methylcytosine + H2O <=> Thymine + Ammonia (R01411, EC 3.5.4.1). Catalysed by cytosine/creatinine deaminase: codAch2.
  Cob(I)alamin <=> Cobamide coenzyme. ATP + Cob(I)alamin <=> Triphosphate + Cobamide coenzyme (R01492, EC 2.5.1.17). Catalysed by cob(I)alamin adenosyltransferase: cobO.
  Deoxycytidine <=> dCMP. dCMP + H2O <=> Deoxycytidine + Orthophosphate (R01664, EC 3.1.3.5). Catalysed by 5'/3'-nucleotidase: surE, PCC7821_03579; 5'-nucleotidase / UDP-sugar diphosphatase: yfkN, mggB.
  Pyridoxal <=> Pyridoxine. Pyridoxine + NADP+ <=> Pyridoxal + NADPH + H+ (R01708, EC 1.1.1.65). Catalysed by pyridoxine 4-dehydrogenase: PLR1 (PCC7821_00711).
  (R)-S-Lactoylglutathione <=> (R)-Lactate. (R)-S-Lactoylglutathione + H2O <=> Glutathione + (R)-Lactate (R01736, EC 3.1.2.6). Catalysed by hydroxyacylglutathione hydrolase: gloB (PCC7821_00005).
  Imidazole-4-acetaldehyde <=> Imidazole-4-acetate. Imidazole-4-acetaldehyde + NAD+ + H2O <=> Imidazole-4-acetate + NADH + H+ (R04065, EC 1.2.1.3). Catalysed by aldehyde dehydrogenase (NAD+): ywdH.
  Nicotinamide-beta-riboside <=> Nicotinamide D-ribonucleotide. Nicotinamide D-ribonucleotide + H2O <=> Nicotinamide-beta-riboside + Orthophosphate (R02323, EC 3.1.3.5). Catalysed by 5'/3'-nucleotidase: surE, PCC7821_03579; 5'-nucleotidase / UDP-sugar diphosphatase: yfkN, mggB.
  Nicotinamide D-ribonucleotide <=> NAD+. ATP + Nicotinamide D-ribonucleotide <=> Diphosphate + NAD+ (R00137, EC 2.7.7.18). Catalysed by nicotinate-nucleotide adenylyltransferase: nadD.
  Bilirubin <=> Biliverdin. Bilirubin + NAD+ <=> Biliverdin + NADH + H+ (R02391, EC 1.3.1.24). Catalysed by biliverdin reductase: ydgJ (PCC7821_00106).
  Bilirubin <=> Biliverdin. Bilirubin + NADP+ <=> Biliverdin + NADPH + H+ (R02393, EC 1.3.1.24). Catalysed by biliverdin reductase: ydgJ.
  Deoxyuridine <=> dUMP. dUMP + H2O <=> Deoxyuridine + Orthophosphate (R02102, EC 3.1.3.5). Catalysed by 5'/3'-nucleotidase: surE, PCC7821_03579; 5'-nucleotidase / UDP-sugar diphosphatase: yfkN, mggB.
  (R)-Lactaldehyde <=> Methylglyoxal. (R)-Lactaldehyde + NAD+ <=> Methylglyoxal + NADH + H+ (R02527, EC 1.1.1.79). Catalysed by glyoxylate/hydroxypyruvate reductase: ghrA.
  (R)-S-Lactoylglutathione <=> Methylglyoxal. (R)-S-Lactoylglutathione <=> Glutathione + Methylglyoxal (R02530, EC 4.4.1.5). Catalysed by lactoylglutathione lyase: gloA (PCC7821_00786).
  beta-D-Fructose 6-phosphate <=> alpha-D-Glucose 6-phosphate. alpha-D-Glucose 6-phosphate <=> beta-D-Fructose 6-phosphate (R02740, EC 5.3.1.9). Catalysed by glucose-6-phosphate isomerase: pgi.
  2-Deoxy-D-ribose 5-phosphate <=> D-Glyceraldehyde 3-phosphate. 2-Deoxy-D-ribose 5-phosphate <=> D-Glyceraldehyde 3-phosphate + Acetaldehyde (R01066, EC 4.1.2.4). Catalysed by deoxyribose-phosphate aldolase: deoC (PCC7821_01501).
  3-Oxoacyl-[acyl-carrier protein] <=> (3R)-3-Hydroxyacyl-[acyl-carrier protein]. (3R)-3-Hydroxyacyl-[acyl-carrier protein] + NADP+ <=> 3-Oxoacyl-[acyl-carrier protein] + NADPH + H+ (R02767, EC 1.1.1.100). Catalysed by 3-oxoacyl-[acyl-carrier protein] reductase: fabG.
  (3R)-3-Hydroxyacyl-[acyl-carrier protein] <=> trans-2,3-Dehydroacyl-[acyl-carrier protein]. (3R)-3-Hydroxyacyl-[acyl-carrier protein] <=> trans-2,3-Dehydroacyl-[acyl-carrier protein] + H2O (R10208, EC 4.2.1.59). Catalysed by 3-hydroxyacyl-[acyl-carrier-protein] dehydratase: fabZ.
  UDP-N-acetylmuramoyl-L-alanine <=> UDP-N-acetylmuramoyl-L-alanyl-D-glutamate. ATP + UDP-N-acetylmuramoyl-L-alanine + D-Glutamate <=> ADP + Orthophosphate + UDP-N-acetylmuramoyl-L-alanyl-D-glutamate (R02783, EC 6.3.2.9). Catalysed by UDP-N-acetylmuramoylalanine--D-glutamate ligase: murD (PCC7821_00549).
  UDP-N-acetylmuramoyl-L-alanyl-gamma-D-glutamyl-L-lysine <=> UDPMurNAc(oyl-L-Ala-D-gamma-Glu-L-Lys-D-Ala-D-Ala). ATP + UDP-N-acetylmuramoyl-L-alanyl-gamma-D-glutamyl-L-lysine + D-Alanyl-D-alanine <=> ADP + Orthophosphate + UDPMurNAc(oyl-L-Ala-D-gamma-Glu-L-Lys-D-Ala-D-Ala) (R04573, EC 6.3.2.10). Catalysed by UDP-N-acetylmuramoyl-tripeptide--D-alanyl-D-alanine ligase: murF.
  UDPMurNAc(oyl-L-Ala-D-gamma-Glu-L-Lys-D-Ala-D-Ala) <=> MurAc(oyl-L-Ala-D-gamma-Glu-L-Lys-D-Ala-D-Ala)-diphospho-undecaprenol. UDPMurNAc(oyl-L-Ala-D-gamma-Glu-L-Lys-D-Ala-D-Ala) + di-trans,poly-cis-Undecaprenyl phosphate <=> UMP + MurAc(oyl-L-Ala-D-gamma-Glu-L-Lys-D-Ala-D-Ala)-diphospho-undecaprenol (R05629, EC 2.7.8.13). Catalysed by phospho-N-acetylmuramoyl-pentapeptide-transferase: mraY.
  MurAc(oyl-L-Ala-D-gamma-Glu-L-Lys-D-Ala-D-Ala)-diphospho-undecaprenol <=> Undecaprenyl-diphospho-N-acetylmuramoyl-(N-acetylglucosamine)-L-alanyl-gamma-D-glutamyl-L-lysyl-D-alanyl-D-alanine. MurAc(oyl-L-Ala-D-gamma-Glu-L-Lys-D-Ala-D-Ala)-diphospho-undecaprenol + UDP-N-acetyl-alpha-D-glucosamine <=> Undecaprenyl-diphospho-N-acetylmuramoyl-(N-acetylglucosamine)-L-alanyl-gamma-D-glutamyl-L-lysyl-D-alanyl-D-alanine + UDP (R05662, EC 2.4.1.227). Catalysed by UDP-N-acetylglucosamine--N-acetylmuramyl-(pentapeptide) pyrophosphoryl-undecaprenol N-acetylglucosamine transferase: murG.
  XTP <=> Xanthosine 5'-phosphate. XTP + H2O <=> Xanthosine 5'-phosphate + Diphosphate (R02720, EC 3.6.1.66). Catalysed by XTP/dITP diphosphohydrolase: PCC7821_01899.
  Pantetheine <=> Pantetheine 4'-phosphate. ATP + Pantetheine <=> ADP + Pantetheine 4'-phosphate (R02971, EC 2.7.1.33). Catalysed by type III pantothenate kinase: coaX.
  UDP-N-acetylmuramoyl-L-alanine <=> UDP-N-acetylmuramate. ATP + UDP-N-acetylmuramate + L-Alanine <=> ADP + Orthophosphate + UDP-N-acetylmuramoyl-L-alanine (R03193, EC 6.3.2.8). Catalysed by UDP-N-acetylmuramate--alanine ligase: murC (PCC7821_01887).
  4-Trimethylammoniobutanal <=> 4-Trimethylammoniobutanoate. 4-Trimethylammoniobutanal + NAD+ + H2O <=> 4-Trimethylammoniobutanoate + NADH + H+ (R03283, EC 1.2.1.3). Catalysed by aldehyde dehydrogenase (NAD+): ywdH.
  3'-AMP <=> Adenosine. 3'-AMP + H2O <=> Adenosine + Orthophosphate (R01562, EC 3.1.3.6). Catalysed by 5'/3'-nucleotidase: surE, PCC7821_03579.
  3'-UMP <=> Uridine. 3'-UMP + H2O <=> Uridine + Orthophosphate (R01877, EC 3.1.3.6). Catalysed by 5'/3'-nucleotidase: surE, PCC7821_03579.
  Cyanate <=> Carbamate. Cyanate + H+ + HCO3- <=> CO2 + Carbamate (R03546, EC 4.2.1.104). Catalysed by cyanate lyase: cynS (PCC7821_00132).
  Carbamate <=> Carbamoyl phosphate. ATP + Carbamate <=> ADP + Carbamoyl phosphate (R01395, EC 6.3.5.5). Catalysed by carbamoyl-phosphate synthase large subunit: carB; carbamoyl-phosphate synthase small subunit: carA.
  L-Selenocysteine <=> L-Alanine + Hydrogen selenide. L-Selenocysteine + Reduced acceptor <=> Hydrogen selenide + L-Alanine + Acceptor (R03599, EC 4.4.1.16). Catalysed by cysteine desulfurase / selenocysteine lyase: csd (PCC7821_00479).
  Glutaminyl-tRNA <=> L-Glutamyl-tRNA(Gln). Glutaminyl-tRNA + L-Glutamate + Orthophosphate + ADP <=> L-Glutamyl-tRNA(Gln) + L-Glutamine + ATP + H2O (R03905, EC 6.3.5.7). Catalysed by aspartyl-tRNA(Asn)/glutamyl-tRNA(Gln) amidotransferase subunit A: gatA (PCC7821_01953); aspartyl-tRNA(Asn)/glutamyl-tRNA(Gln) amidotransferase subunit B: gatB (PCC7821_03818); aspartyl-tRNA(Asn)/glutamyl-tRNA(Gln) amidotransferase subunit C: gatC (PCC7821_00317).
  3'-CMP <=> Cytidine. 3'-CMP + H2O <=> Cytidine + Orthophosphate (R02370, EC 3.1.3.6). Catalysed by 5'/3'-nucleotidase: surE, PCC7821_03579.
  5-Hydroxyindoleacetaldehyde <=> 5-Hydroxyindoleacetate. 5-Hydroxyindoleacetaldehyde + NAD+ + H2O <=> 5-Hydroxyindoleacetate + H+ + NADH (R04903, EC 1.2.1.3). Catalysed by aldehyde dehydrogenase (NAD+): ywdH.
  Selenohomocysteine <=> L-Selenomethionine. Selenohomocysteine + 5-Methyltetrahydropteroyltri-L-glutamate <=> L-Selenomethionine + Tetrahydropteroyltri-L-glutamate (R09365, EC 2.1.1.13). Catalysed by 5-methyltetrahydrofolate--homocysteine methyltransferase: metH.
  L-Selenomethionine <=> Selenomethionyl-tRNA(Met). ATP + L-Selenomethionine + tRNA(Met) <=> AMP + Diphosphate + Selenomethionyl-tRNA(Met) (R04773, EC 6.1.1.10). Catalysed by methionyl-tRNA synthetase: metG (PCC7821_04282).
  Guanosine 3'-phosphate <=> Guanosine. Guanosine 3'-phosphate + H2O <=> Guanosine + Orthophosphate (R02148, EC 3.1.3.6). Catalysed by 5'/3'-nucleotidase: surE, PCC7821_03579.
  trans-3-Chloroacrylic acid <=> trans-3-Chloroallyl aldehyde. trans-3-Chloroallyl aldehyde + H2O <=> trans-3-Chloroacrylic acid + 2 H+ (R05237, EC 1.2.1.3). Catalysed by aldehyde dehydrogenase (NAD+): ywdH.
  trans-3-Chloroallyl aldehyde <=> trans-3-Chloro-2-propene-1-ol. trans-3-Chloro-2-propene-1-ol + NAD+ <=> trans-3-Chloroallyl aldehyde + NADH + H+ (R05233, EC 1.1.1.1). Catalysed by S-(hydroxymethyl)glutathione dehydrogenase / alcohol dehydrogenase: adhI; acetaldehyde dehydrogenase / alcohol dehydrogenase: adhE.
  cis-3-Chloroacrylic acid <=> cis-3-Chloroallyl aldehyde. cis-3-Chloroallyl aldehyde + H2O <=> cis-3-Chloroacrylic acid + 2 H+ (R05238, EC 1.2.1.3). Catalysed by aldehyde dehydrogenase (NAD+): ywdH.
  cis-3-Chloroallyl aldehyde <=> cis-3-Chloro-2-propene-1-ol. cis-3-Chloro-2-propene-1-ol + NAD+ <=> cis-3-Chloroallyl aldehyde + NADH + H+ (R05234, EC 1.1.1.1). Catalysed by S-(hydroxymethyl)glutathione dehydrogenase / alcohol dehydrogenase: adhI; acetaldehyde dehydrogenase / alcohol dehydrogenase: adhE.
  Chloroacetic acid <=> Chloroacetaldehyde. Chloroacetaldehyde + NAD+ + H2O <=> Chloroacetic acid + NADH + H+ (R05286, EC 1.2.1.3). Catalysed by aldehyde dehydrogenase (NAD+): ywdH.
  Chloroacetic acid <=> Glycolate. Chloroacetic acid + H2O <=> Glycolate + Hydrochloric acid (R05287, EC 3.8.1.2). Catalysed by 2-haloacid dehalogenase: PCC7821_04280.
  cis-2-Chloro-4-carboxymethylenebut-2-en-1,4-olide <=> 2-Chloromaleylacetate. cis-2-Chloro-4-carboxymethylenebut-2-en-1,4-olide + H2O <=> 2-Chloromaleylacetate (R05511, EC 3.1.1.45). Catalysed by carboxymethylenebutenolidase: PCC7821_04667.
  Cobalt-precorrin 3 <=> Cobalt-precorrin 4. Cobalt-precorrin 3 + S-Adenosyl-L-methionine <=> Cobalt-precorrin 4 + S-Adenosyl-L-homocysteine (R05809, EC 2.1.1.131). Catalysed by cobalt-precorrin 5A hydrolase / cobalt-factor III methyltransferase / precorrin-3B C17-methyltransferase: cobJ.
  (R)-Lipoate <=> Lipoyl-AMP. ATP + (R)-Lipoate <=> Diphosphate + Lipoyl-AMP (R07770, EC 6.3.1.20). Catalysed by lipoate---protein ligase: lipM.
  4-Fluoromuconolactone <=> 2-Maleylacetate. 4-Fluoromuconolactone + H2O <=> 2-Maleylacetate + Hydrofluoric acid (R08121, EC 3.1.1.45). Catalysed by carboxymethylenebutenolidase: PCC7821_04667.
  Chlorophyll b <=> Chlorophyllide b. Chlorophyllide b + Phytyl diphosphate <=> Chlorophyll b + Diphosphate (R09067, EC 2.5.1.62). Catalysed by chlorophyll/bacteriochlorophyll a synthase: CHLG.
  Linamarin <=> Acetone cyanohydrin. Linamarin + H2O <=> Acetone cyanohydrin + beta-D-Glucose (R10040, EC 3.2.1.21). Catalysed by beta-glucosidase: cht60.
  (S)-2-Aminobutanoate <=> 2-Oxobutanoate. (S)-2-Aminobutanoate + 2-Oxoglutarate <=> 2-Oxobutanoate + L-Glutamate (R10991, EC 2.6.1.42). Catalysed by branched-chain amino acid aminotransferase: ilvE.
  gamma-L-Glutamyl-L-2-aminobutyrate <=> Ophthalmate. ATP + gamma-L-Glutamyl-L-2-aminobutyrate + Glycine <=> ADP + Orthophosphate + Ophthalmate (R10994, EC 6.3.2.3). Catalysed by glutathione synthase: gshB.
  (R)-Lipoate <=> Enzyme N6-(lipoyl)lysine. ATP + (R)-Lipoate + [Lipoyl-carrier protein]-L-lysine <=> Protein N6-(lipoyl)lysine + AMP + Diphosphate (R11143, EC 6.3.1.20). Catalysed by lipoate---protein ligase: lipM.
  Acyl-[acyl-carrier protein] <=> Acyl phosphate. Acyl-[acyl-carrier protein] + Orthophosphate <=> Acyl phosphate + Acyl-carrier protein (R12240, EC 2.3.1.274). Catalysed by phosphate acyltransferase: plsX (PCC7821_01161).
  (R)-Lipoate <=> Lipoylprotein. ATP + (R)-Lipoate + Glycine cleavage system H <=> Lipoylprotein + AMP + Diphosphate (R12433, EC 6.3.1.20). Catalysed by lipoate---protein ligase: lipM.
  Dihydrolipoate <=> Dihydrolipoyl-AMP. ATP + Dihydrolipoate <=> Dihydrolipoyl-AMP + Diphosphate (R12434). Catalysed by lipoate---protein ligase: lipM.
  Daidzin <=> Daidzein. Daidzin + H2O <=> Daidzein + beta-D-Glucose (R13051, EC 3.2.1.21). Catalysed by beta-glucosidase: cht60.
  Acyl-[acyl-carrier protein] + Malonyl-[acyl-carrier protein] <=> 3-Oxoacyl-[acyl-carrier protein] + CO2 + Acyl-carrier protein (R02768, EC 2.3.1.179). Catalysed by 3-oxoacyl-[acyl-carrier-protein] synthase II: fabF.

## Other genes on the map
  PCC7821_02356: Putative cation-transporting ATPase MJ1226 [K01535; EC 7.1.2.1]
  apcA (PCC7821_01787): Allophycocyanin alpha chain [K02092]
  apcB (PCC7821_01788): Allophycocyanin subunit beta [K02093]
  apcC (PCC7821_01789): Phycobilisome 7,8 kDa linker polypeptide, allophycocyanin-associated, core [K02094]
  PCC7821_01076: Allophycocyanin alpha-B chain [K02095]
  apcE (PCC7821_04203): Phycobiliprotein ApcE [K02096]
  apcF (PCC7821_04513): Allophycocyanin subunit beta-18 [K02097]
  atpB (PCC7821_02822): ATP synthase subunit a [K02108]
  atpG (PCC7821_02824): ATP synthase subunit b' [K02109]
  atpF (PCC7821_02825): ATP synthase subunit b [K02109]
  atpE (PCC7821_02823): ATP synthase subunit c [K02110]
  atpA (PCC7821_02827): ATP synthase subunit alpha [K02111; EC 7.1.2.2, 7.2.2.1]
  atpD (PCC7821_03174): ATP synthase subunit beta [K02112; EC 7.1.2.2, 7.2.2.1]
  atpH (PCC7821_02826): ATP synthase subunit delta [K02113]
  atpC (PCC7821_03173): ATP synthase epsilon chain [K02114]
  atpG (PCC7821_02828): ATP synthase gamma chain [K02115]
  ctaD (PCC7821_00015): Cytochrome c oxidase subunit 1 [K02274; EC 7.1.1.9]
  ctaD (PCC7821_03401): Cytochrome c oxidase subunit 1 [K02274; EC 7.1.1.9]
  ctaC (PCC7821_00016): Cytochrome c oxidase subunit 2 [K02275; EC 7.1.1.9]
  ctaC (PCC7821_03402): Cytochrome c oxidase subunit 2 [K02275; EC 7.1.1.9]
  ctaE (PCC7821_00014): Cytochrome c oxidase subunit 3 [K02276; EC 7.1.1.9]
  ctaE (PCC7821_03400): Cytochrome c oxidase subunit 3 [K02276; EC 7.1.1.9]
  cpcA (PCC7821_02364): C-phycocyanin alpha chain [K02284]
  PCC7821_04463: hypothetical protein [K02284]
  cpcB (PCC7821_02365): C-phycocyanin beta chain [K02285]
  cpcC1 (PCC7821_02362): Phycobilisome 32,1 kDa linker polypeptide, phycocyanin-associated, rod 1 [K02286]
  cpcC2 (PCC7821_02363): Phycobilisome 32,1 kDa linker polypeptide, phycocyanin-associated, rod 2 [K02286]
  cpcD (PCC7821_02361): Phycobilisome 8,9 kDa linker polypeptide, phycocyanin-associated, rod [K02287]
  cpcE (PCC7821_01516): Phycocyanobilin lyase subunit alpha [K02288; EC 4.4.1.32]
  cpcF1 (PCC7821_01515): Phycocyanobilin lyase subunit beta [K02289; EC 4.4.1.32]
  cpcG (PCC7821_01192): Phycobilisome rod-core linker polypeptide cpcG [K02290]
  petA (PCC7821_00267): Cytochrome f [K02634]
  petB (PCC7821_00919): Cytochrome b6 [K02635]
  petD (PCC7821_00920): Cytochrome b6-f complex subunit 4 [K02637]
  petE (PCC7821_02904): Plastocyanin [K02638]
  petF (PCC7821_00107): Ferredoxin [K02639]
  PCC7821_00108: Ferredoxin-1 [K02639]
  PCC7821_02268: Ferredoxin [K02639]
  petF2 (PCC7821_03607): Ferredoxin-2 [K02639]
  petH (PCC7821_00808): Ferredoxin--NADP reductase [K02641; EC 1.18.1.2]
  psaD (PCC7821_00237): Photosystem I reaction center subunit II [K02692]
  psaE (PCC7821_00092): Photosystem I reaction center subunit IV [K02693]
  psaF (PCC7821_03350): Photosystem I reaction center subunit III [K02694]
  psaI (PCC7821_04626): Photosystem I reaction center subunit VIII [K02696]
  psaJ (PCC7821_03349): Photosystem I reaction center subunit IX [K02697]
  psaK (PCC7821_01791): Photosystem I reaction center subunit PsaK [K02698]
  psaK (PCC7821_02334): Photosystem I reaction center subunit PsaK [K02698]
  psaL (PCC7821_04625): Photosystem I reaction center subunit XI [K02699]
  psaM (PCC7821_00146): Photosystem I reaction center subunit XII [K02700]
  PCC7821_04368: Photosystem I 4,8K protein [K02702]
  psbB (PCC7821_01837): Photosystem II CP47 reaction center protein [K02704]
  psbC (PCC7821_02116): Photosystem II CP43 reaction center protein [K02705]
  psbE (PCC7821_03944): Cytochrome b559 subunit alpha [K02707]
  psbF (PCC7821_03943): Cytochrome b559 subunit beta [K02708]
  psbH (PCC7821_02014): Photosystem II reaction center protein H [K02709]
  psbM (PCC7821_04358): Photosystem II reaction center protein M [K02714]
  psbO (PCC7821_01794): Photosystem II manganese-stabilizing polypeptide [K02716]
  PPL1 (PCC7821_02669): PsbP-like protein 1, chloroplastic [K02717]
  psbT (PCC7821_01836): Photosystem II reaction center protein T [K02718]
  psbU (PCC7821_02892): Photosystem II 12 kDa extrinsic protein [K02719]
  psbV (PCC7821_02905): Cytochrome c-550 [K02720]
  psbX (PCC7821_03139): Photosystem II reaction center X protein [K02722]
  psbY (PCC7821_01866): Photosystem II protein Y [K02723]
  psbZ (PCC7821_00415): Photosystem II reaction center protein Z [K02724]
  ftsI (PCC7821_00181): Peptidoglycan D,D-transpeptidase FtsI homolog [K03587; EC 3.4.16.4]
  pbpF (PCC7821_04700): Penicillin-binding protein 1F [K05366; EC 2.4.99.28, 3.4.16.4]
  pbpG (PCC7821_04812): Penicillin-binding protein 2D [K05366; EC 2.4.99.28, 3.4.16.4]
  mrcA (PCC7821_04710): Penicillin-binding protein 1A [K05367; EC 2.4.99.28]
  cpeA (PCC7821_02383): C-phycoerythrin alpha chain [K05376]
  cpeB (PCC7821_02382): C-phycoerythrin class 1 subunit beta [K05377]
  cpeC (PCC7821_02373): Phycobilisome 31,8 kDa linker polypeptide, phycoerythrin-associated, rod [K05378]
  cpeD (PCC7821_02372): Phycobilisome 27,9 kDa linker polypeptide, phycoerythrin-associated, rod [K05379]
  cpeD (PCC7821_02371): Phycobilisome 27,9 kDa linker polypeptide, phycoerythrin-associated, rod [K05380]
  PCC7821_02368: Phycoerythrin-associated linker protein, CpeR [K05381]
  cpcS3 (PCC7821_02370): Chromophore lyase CpcS/CpeS 3 [K05382]
  cpeT (PCC7821_02369): putative phycoerythrobilin lyase CpeT [K05383]
  mpeV (PCC7821_02366): Bilin biosynthesis protein MpeV [K05384]
  PCC7821_02384: putative phycocyanin operon protein Y [K05385]
  PCC7821_02385: putative phycocyanin operon protein Z [K05386]
  mrdA (PCC7821_03747): Peptidoglycan D,D-transpeptidase MrdA [K05515; EC 3.4.16.4]
  mrdA (PCC7821_04461): Peptidoglycan D,D-transpeptidase MrdA [K05515; EC 3.4.16.4]
  pscA (PCC7821_02260): Penicillin-sensitive carboxypeptidase [K07259; EC 3.4.16.4, 3.4.21.-]
  dacB (PCC7821_04135): serine-type D-Ala-D-Ala carboxypeptidase/endopeptidase (penicillin-binding protein 4) [K07259; EC 3.4.16.4, 3.4.21.-]
  yodJ (PCC7821_03382): Putative carboxypeptidase YodJ [K07260; EC 3.4.17.14]
  psb27 (PCC7821_04395): Photosystem II lipoprotein Psb27 [K08902]
  psb28 (PCC7821_04702): Photosystem II reaction center Psb28 protein [K08903]
  psb28 (PCC7821_02964): Photosystem II reaction center Psb28 protein [K08904]
  petJ (PCC7821_00118): Cytochrome c6 [K08906]
  petJ (PCC7821_01393): Cytochrome c6 [K08906]

## Modules complete in this genome
  Lysine biosynthesis, DAP aminotransferase pathway, aspartate => lysine (M00527)
  Valine/isoleucine biosynthesis, pyruvate => valine / 2-oxobutanoate => isoleucine (M00019)
  Cysteine biosynthesis, serine => cysteine (M00021)
  Tryptophan biosynthesis, chorismate => tryptophan (M00023)
  C10-C20 isoprenoid biosynthesis, bacteria (M00364)
  Ornithine biosynthesis, glutamate => ornithine (M00028)
  De novo purine biosynthesis, PRPP + glutamine => IMP (M00048)
  Adenine ribonucleotide biosynthesis, IMP => ADP,ATP (M00049)
  Guanine ribonucleotide biosynthesis, IMP => GDP,GTP (M00050)
  Pyrimidine ribonucleotide biosynthesis, UMP => UDP/UTP,CDP/CTP (M00052)
  beta-Oxidation, acyl-CoA synthesis (M00086)
  Polyamine biosynthesis, arginine => agmatine => putrescine => spermidine (M00133)
  NAD(P)H:quinone oxidoreductase, chloroplasts and cyanobacteria (M00145)
  Citrate cycle, first carbon oxidation, oxaloacetate => 2-oxoglutarate (M00010)
  Glycolysis, core module involving three-carbon compounds (M00002)
  Pentose phosphate pathway (Pentose phosphate cycle) (M00004)
  PRPP biosynthesis, ribose-5P => PRPP (M00005)
  Pentose phosphate pathway, oxidative phase, glucose-6P => ribulose-5P (M00006)
  Glycolysis (Embden-Meyerhof pathway), glucose => pyruvate (M00001)
  NAD biosynthesis, aspartate => quinolinate => NAD (M00115)
  Pentose phosphate pathway, non-oxidative phase, fructose-6P => ribose-5P (M00007)
  Proline biosynthesis, glutamate => proline (M00015)
  Threonine biosynthesis, aspartate => homoserine => threonine (M00018)
  Coenzyme A biosynthesis, pantothenate => CoA (M00120)
  Heme biosynthesis, plants and bacteria, glutamate => heme (M00121)
  C5 isoprenoid biosynthesis, non-mevalonate pathway (M00096)
  Lycopene biosynthesis, geranylgeranyl-PP => lycopene (M00097)
  Assimilatory sulfate reduction, sulfate => H2S (M00176)
  Cytochrome c oxidase, prokaryotes (M00155)
  UDP-Glc biosynthesis, Glc => UDP-Glc (M00549)
  Glycine cleavage system (M00621)
  Assimilatory nitrate reduction, nitrate => ammonia (M00531)
  Isoleucine biosynthesis, threonine => 2-oxobutanoate => isoleucine (M00570)
  F-type ATPase, prokaryotes and chloroplasts (M00157)
  Phosphate acetyltransferase-acetate kinase pathway, acetyl-CoA => acetate (M00579)
  Leucine biosynthesis, 2-oxoisovalerate => 2-oxoisocaproate (M00432)
  Fatty acid biosynthesis, initiation (M00082)
  Fatty acid biosynthesis, elongation (M00083)
  Photosystem II (M00161)
  CAM (Crassulacean acid metabolism), dark (M00168)
  Pyruvate oxidation, pyruvate => acetyl-CoA (M00307)
  Photosystem I (M00163)
  Reductive pentose phosphate cycle (Calvin cycle) (M00165)
  Arginine biosynthesis, ornithine => arginine (M00844)
  dTDP-L-Rha biosynthesis, Glc-1P => dTDP-L-Rha (M00793)
  Glycogen biosynthesis, glucose-1P => glycogen/starch (M00854)
  Lipoic acid biosynthesis, plants and bacteria, octanoyl-ACP => dihydrolipoyl-E2/H (M00881)
  Molybdenum cofactor biosynthesis, GTP => molybdenum cofactor (M00880)
  Proline degradation, proline => glutamate (M00970)
  Guanine ribonucleotide degradation, GMP => Urate (M00959)
  Phylloquinone biosynthesis, chorismate (+ phytyl-PP) => phylloquinol (M00932)
  UDP-GlcNAc biosynthesis, prokaryotes, Fru-6P => UDP-GlcNAc (M00909)
  Adenine ribonucleotide degradation, AMP => Urate (M00958)
  Biotin biosynthesis, BioU pathway, pimeloyl-ACP/CoA => biotin (M00950)
  UDP-MurNAc biosynthesis, Fru-6P => UDP-MurNAc (M00995)
  GDP-L-Fuc biosynthesis, GDP-Man => GDP-L-Fuc (M01016)
  PreQ1 biosynthesis, GTP => 7-Aminomethyl-7-deazaguanine (M00988)
  UDP-GlcA/GalA biosynthesis, UDP-Glc => UDP-GlcA => UDP-GalA (M00999)
  Sulfoquinovosyldiacylglycerol (SQDG) biosynthesis, glucose-1P => SQDG (M01048)
  Ornithine-ammonia cycle (M00978)
  Zeaxanthin biosynthesis, lycopene => beta-carotene => zeaxanthin (M01045)
  GDP-Man biosynthesis, Fru-6P => GDP-Man (M01000)
